One subsystem of JB_bin_12_pep (JianfengLiu1/Biohydrogen_GEMs_iMeta), a genome-scale metabolic model of an organism or community that the file does not name: 6 reactions and 3 genes.
The model file names no subsystems; reactions are grouped by the subsystem or pathway that their identifiers have in BiGG, VMH, KEGG or MetaCyc, so a group may be only a fragment of its pathway.

1. Beta-fructofuranosidase
   H2O + Alpha,alpha'-Trehalose 6-phosphate <=> D-Fructose + D-Glucose 6-phosphate  (cytosol)
   Genes: JB_bin_12_GM000631

2. Maltose 6  phosphate glucosidase, EC 3.2.1.122
   H2O + Maltose 6'-phosphate <=> D-Glucose 6-phosphate + D-Glucose  (cytosol)
   Genes: JB_bin_12_GM000631

3. Alpha glucosidase, EC 3.2.1.20
   H2O + Maltose => 2 D-Glucose  (cytosol)
   Genes: JB_bin_12_GM000771

4. Maltose phosphorylase, EC 2.4.1.8
   Maltose + Phosphate => Beta D Glucose 1 phosphate + D-Glucose  (cytosol)

5. 1 4 alpha glucan branching enzyme  glyg4n   bglyg4n
   Glycogen 4 units linear glucan => Branching glycogen 4 units  (cytosol)
   Genes: JB_bin_12_GM000959

6. Glycogen debranching enzyme  bglyg4n   glyg4n
   Branching glycogen 4 units => Glycogen 4 units linear glucan  (cytosol)

Subsystem: Starch and sucrose metabolism